Heme synthesis in Pseudomonas stutzeri 28a24
Subsystem of AGORA2 Pseudomonas stutzeri 28a24, a genome-scale metabolic model of Pseudomonas stutzeri 28a24, version 2.01. It holds 9 reactions and 8 genes.
Reactions are grouped by the subsystem they have in other AGORA2 strains.

- Fe2+ + Protoporphyrin → 2 proton + Protoheme in the cytoplasm. Ferrochelatase, Cytosol, encoded by Pseudomonas_stutzeri_28a24__.RAST.CDS.2218.
- Farnesyl diphosphate + Water + Protoheme → Heme O + Diphosphate in the cytoplasm. Heme O synthase (EC 2.5.1.-), encoded by Pseudomonas_stutzeri_28a24__.RAST.CDS.115.
- L-Glutamate 1-semialdehyde ⇌ 5-Amino-4-oxopentanoate in the cytoplasm. glutamate-1-semialdehyde aminotransferase (EC 5.4.3.8), encoded by Pseudomonas_stutzeri_28a24__.RAST.CDS.3770.
- 2 5-Amino-4-oxopentanoate → 2 Water + proton + Porphobilinogen in the cytoplasm. Porphobilinogen Synthase (EC 4.2.1.24), encoded by Pseudomonas_stutzeri_28a24__.RAST.CDS.498.
- Water + 4 Porphobilinogen → Hydroxymethylbilane + 4 Ammonium in the cytoplasm. Hydroxymethylbilane Synthase (EC 2.5.1.61, 4.3.1.8), encoded by Pseudomonas_stutzeri_28a24__.RAST.CDS.483.
- Hydroxymethylbilane → Water + Uroporphyrinogen III in the cytoplasm. Uroporphyrinogen-Iii Synthase (EC 4.2.1.75), encoded by Pseudomonas_stutzeri_28a24__.RAST.CDS.484.
- 4 proton + Uroporphyrinogen III → 4 Carbon dioxide + Coproporphyrinogen III in the cytoplasm. Uroporphyrinogen Decarboxylase (Uroporphyrinogen Iii) (EC 4.1.1.37), encoded by Pseudomonas_stutzeri_28a24__.RAST.CDS.522.
- Coproporphyrinogen III + 2 proton + O2 → 2 Carbon dioxide + 2 Water + Protoporphyrinogen IX in the cytoplasm. Coproporphyrinogen Oxidase (O2 Required) (EC 1.3.3.3), encoded by Pseudomonas_stutzeri_28a24__.RAST.CDS.35.
- UroporphyrinogenI + 4 proton → 4 Carbon dioxide + Coproporphyrinogen I in the cytoplasm. uroporphyrinogen decarboxylase (uroporphyrinogen I) (EC 4.1.1.37), encoded by Pseudomonas_stutzeri_28a24__.RAST.CDS.522.